Cardiolipin Biosynthesis CL(18:1(9Z)/22:6(4Z,7Z,10Z,13Z,16Z,19Z)/22:6(4Z,7Z,10Z,13Z,16Z,19Z)/22:5(4Z,7Z,10Z,13Z,16Z)) (SMP0079461, PW080477)

Organism: Bos taurus
Category: Metabolic
Propagated by homology from PW030140

Summary
Cardiolipin (CL) is an important component of the inner mitochondrial membrane where it constitutes about 20% of the total lipid composition. It is essential for the optimal function of numerous enzymes that are involved in mitochondrial energy metabolism. (Wikipedia) Cardiolipin biosynthesis occurs mainly in the mitochondria, but there also exists an alternative synthesis route for CDP-diacylglycerol that takes place in the endoplasmic reticulum. This second route may supplement this pathway. All membrane-localized enzymes are coloured dark green in the image. First, dihydroxyacetone phosphate (or glycerone phosphate) from glycolysis is used by the cytosolic enzyme glycerol-3-phosphate dehydrogenase [NAD(+)] to synthesize sn-glycerol 3-phosphate. Second, the mitochondrial outer membrane enzyme glycerol-3-phosphate acyltransferase esterifies an acyl-group to the sn-1 position of sn-glycerol 3-phosphate to form 1-acyl-sn-glycerol 3-phosphate (lysophosphatidic acid or LPA). Third, the enzyme 1-acyl-sn-glycerol-3-phosphate acyltransferase converts LPA into phosphatidic acid (PA or 1,2-diacyl-sn-glycerol 3-phosphate) by esterifying an acyl-group to the sn-2 position of the glycerol backbone. PA is then transferred to the inner mitochondrial membrane to continue cardiolipin synthesis. Fourth, magnesium-dependent phosphatidate cytidylyltransferase catalyzes the conversion of PA into CDP-diacylglycerol. Fifth, CDP-diacylglycerol--glycerol-3-phosphate 3-phosphatidyltransferase synthesizes phosphatidylglycerophosphate (PGP). Sixth, phosphatidylglycerophosphatase and protein-tyrosine phosphatase dephosphorylates PGP to form phosphatidylglycerol (PG). Last, cardiolipin synthase catalyzes the synthesis of cardiolipin by transferring a phosphatidyl group from a second CDP-diacylglycerol to PG. It requires a divalent metal cation cofactor.

Steps
1. NADH + Dihydroxyacetone phosphate + Hydrogen Ion => NAD + Glycerol 3-phosphate; enzyme: Glycerol-3-phosphate dehydrogenase [NAD(+)], cytoplasmic (GPD1)
2. Oleoyl-CoA + Glycerol 3-phosphate => Coenzyme A + LPA(18:1(9Z)/0:0); enzyme: Dihydroxyacetone phosphate acyltransferase (GNPAT)
3. Docosahexaenoyl-CoA + LPA(18:1(9Z)/0:0) => Coenzyme A + PA(18:1(9Z)/22:6(4Z,7Z,10Z,13Z,16Z,19Z)); enzyme: 1-acyl-sn-glycerol-3-phosphate acyltransferase delta (AGPAT4)
4. Transport: PA(18:1(9Z)/22:6(4Z,7Z,10Z,13Z,16Z,19Z)) [Mitochondrial Outer Membrane] => PA(18:1(9Z)/22:6(4Z,7Z,10Z,13Z,16Z,19Z)) [Mitochondrial Inner Membrane]
5. Cytidine triphosphate + PA(18:1(9Z)/22:6(4Z,7Z,10Z,13Z,16Z,19Z)) => CDP-DG(18:1(9Z)/22:6(4Z,7Z,10Z,13Z,16Z,19Z)) + Pyrophosphate; enzyme: Phosphatidate cytidylyltransferase 2 (CDS2); EC 2.7.7.41
6. CDP-DG(18:1(9Z)/22:6(4Z,7Z,10Z,13Z,16Z,19Z)) + Glycerol 3-phosphate => Cytidine monophosphate + PGP(18:1(9Z)/22:6(4Z,7Z,10Z,13Z,16Z,19Z)); enzyme: CDP-diacylglycerol--glycerol-3-phosphate 3-phosphatidyltransferase, mitochondrial (PGS1); EC 2.7.8.5
7. Water + PGP(18:1(9Z)/22:6(4Z,7Z,10Z,13Z,16Z,19Z)) => PG(18:1(9Z)/22:6(4Z,7Z,10Z,13Z,16Z,19Z)) + Phosphate; enzyme: Protein tyrosine phosphatase, mitochondrial 1 (PTPMT1)
8. PG(18:1(9Z)/22:6(4Z,7Z,10Z,13Z,16Z,19Z)) + CDP-DG(22:6(4Z,7Z,10Z,13Z,16Z,19Z)/22:5(4Z,7Z,10Z,13Z,16Z)) => Cytidine monophosphate + CL(18:1(9Z)/22:6(4Z,7Z,10Z,13Z,16Z,19Z)/22:6(4Z,7Z,10Z,13Z,16Z,19Z)/22:5(4Z,7Z,10Z,13Z,16Z)); enzyme: CRLS1 protein (CRLS1)

Linked pathways
Glycolysis via Dihydroxyacetone phosphate

Proteins
Glycerol-3-phosphate dehydrogenase [NAD(+)], cytoplasmic (GPD1, Q5EA88); Phosphatidate cytidylyltransferase 2 (CDS2, A0JNC1); Dihydroxyacetone phosphate acyltransferase (GNPAT, A4IF87); CDP-diacylglycerol--glycerol-3-phosphate 3-phosphatidyltransferase, mitochondrial (PGS1, Q2KJ28); CRLS1 protein (CRLS1, A5PJS7); Protein tyrosine phosphatase, mitochondrial 1 (PTPMT1, Q2NKZ7); 1-acyl-sn-glycerol-3-phosphate acyltransferase delta (AGPAT4, Q5E9R2)

Metabolites
CDP-DG(18:1(9Z)/22:6(4Z,7Z,10Z,13Z,16Z,19Z)); CDP-DG(22:6(4Z,7Z,10Z,13Z,16Z,19Z)/22:5(4Z,7Z,10Z,13Z,16Z)); CL(18:1(9Z)/22:6(4Z,7Z,10Z,13Z,16Z,19Z)/22:6(4Z,7Z,10Z,13Z,16Z,19Z)/22:5(4Z,7Z,10Z,13Z,16Z)); Coenzyme A; Cytidine monophosphate; Cytidine triphosphate; Dihydroxyacetone phosphate; Docosahexaenoyl-CoA; Glycerol 3-phosphate; Hydrogen Ion; LPA(18:1(9Z)/0:0); NAD; NADH; Oleoyl-CoA; PA(18:1(9Z)/22:6(4Z,7Z,10Z,13Z,16Z,19Z)); PG(18:1(9Z)/22:6(4Z,7Z,10Z,13Z,16Z,19Z)); PGP(18:1(9Z)/22:6(4Z,7Z,10Z,13Z,16Z,19Z)); Phosphate; Pyrophosphate; Water

References
PMID 22409430